Anthocyanin biosynthesis in Lactobacillus gallinarum
Subsystem of Lactobacillus gallinarum strain An153 (Tjmoutinho/Lactobacillus), a genome-scale metabolic model of Lactobacillus gallinarum. It holds 6 reactions and 1 gene.
The model file names no subsystems; reactions are grouped by the subsystem or pathway that their identifiers have in BiGG, VMH, KEGG or MetaCyc, so a group may be only a fragment of its pathway.

reaction | equation | compartment | EC | gene rule | PMID
rxn07670_c: hydroxycinnamoyl-CoA:anthocyanidin 3,5-diglucoside 5-O-glucoside-6'''-O-hydroxycinnamoyltransferase | 4-Coumaroyl-CoA + Pelargonin ⇌ CoA + Pelargonidin 3-O-beta-D-glucoside 5-O-(6-coumaroyl-beta-D-glucoside) | cytosol | 2.3.1.153 | 52242_._5_._peg_._2093 | -
rxn07721_c: hydroxycinnamoyl-CoA:anthocyanidin 3,5-diglucoside 5-O-glucoside-6'''-O-hydroxycinnamoyltransferase | Caffeoyl-CoA + Cyanin ⇌ CoA + Cyanidin 3-glucoside 5-caffeoylglucoside | cytosol | 2.3.1.153 | 52242_._5_._peg_._2093 | -
rxn07734_c: hydroxycinnamoyl-CoA:anthocyanidin 3,5-diglucoside 5-O-glucoside-6'''-O-hydroxycinnamoyltransferase | Caffeoyl-CoA + Delphin ⇌ CoA + Delphinidin 3-glucoside 5-caffoyl-glucoside | cytosol | 2.3.1.153 | 52242_._5_._peg_._2093 | -
rxn07673_c: hydroxycinnamoyl-CoA:anthocyanidin 3,5-diglucoside 5-O-glucoside-6'''-O-hydroxycinnamoyltransferase | 4-Coumaroyl-CoA + Delphin ⇌ CoA + Delphinidin 3-O-beta-D-glucoside 5-O-(6-coumaroyl-beta-D-glucoside) | cytosol | 2.3.1.153 | 52242_._5_._peg_._2093 | -
rxn07720_c: hydroxycinnamoyl-CoA:anthocyanidin 3,5-diglucoside 5-O-glucoside-6'''-O-hydroxycinnamoyltransferase | Caffeoyl-CoA + Pelargonin ⇌ CoA + Pelargonidin 3-glucoside 5-caffeoylglucoside | cytosol | 2.3.1.153 | 52242_._5_._peg_._2093 | -
rxn07672_c: hydroxycinnamoyl-CoA:anthocyanidin 3,5-diglucoside 5-O-glucoside-6'''-O-hydroxycinnamoyltransferase | 4-Coumaroyl-CoA + Cyanin ⇌ CoA + Cyanidin 3-O-beta-D-glucoside 5-O-(6-coumaroyl-beta-D-glucoside) | cytosol | 2.3.1.153 | 52242_._5_._peg_._2093 | -